CoA synthesis in Caldibacillus thermoamylovorans
Subsystem of Bacillus_thermoamylovorans (opencobra/cobratoolbox), a genome-scale metabolic model of Caldibacillus thermoamylovorans. It holds 11 reactions and 13 genes.

1. acyl-carrier protein synthase (ACPS1), EC 2.7.8.7
   apoprotein + Coenzyme A -> acyl carrier protein + proton + adenosine 3,5-bismonophosphate(4-)  (cytosol)
   Genes: g.239847.CDS.210 or g.239847.CDS.989

2. 2 dehydropantoate formaldehyde lyase 3 methyl 2 oxobutanoate forming (2DHPL)
   2-Dehydropantoate <-> 3-methyl-2-oxobutanoate + formaldehyde  (cytosol)
   Genes: g.239847.CDS.928

3. 3-methyl-2-oxobutanoate hydroxymethyltransferase (MOHMT), EC 2.1.2.11
   3-methyl-2-oxobutanoate + Water + 5,10-Methylenetetrahydrofolate -> 2-Dehydropantoate + 5,6,7,8-Tetrahydrofolate  (cytosol)
   Genes: g.239847.CDS.2356 or g.239847.CDS.928

4. 2 dehydropantoate 2 reductase (DPRr)
   2-Dehydropantoate + proton + Nicotinamide adenine dinucleotide phosphate - reduced <-> Nicotinamide adenine dinucleotide phosphate + (R)-Pantoate  (cytosol)
   Genes: g.239847.CDS.2598 or (g.239847.CDS.1981 or g.239847.CDS.1943) or (g.239847.CDS.1981 or g.239847.CDS.1943)

5. pantothenate synthase (PANTS), EC 6.3.2.1
   beta-alanine + ATP + (R)-Pantoate -> AMP + proton + (R)-Pantothenate + Diphosphate  (cytosol)
   Genes: g.239847.CDS.2030

6. Pantothenate Kinase (PNTK), EC 2.7.1.33
   ATP + (R)-Pantothenate -> D-4-Phosphopantothenate + ADP + proton  (cytosol)
   Genes: g.239847.CDS.936 or g.239847.CDS.1984

7. Phosphopantothenate-Cysteine Ligase (PPNCL3), EC 6.3.2, 6.3.2.5
   D-4-Phosphopantothenate + ATP + L-cysteine -> N-((R)-4-Phosphopantothenoyl)-L-cysteine + AMP + proton + Diphosphate  (cytosol)
   Genes: g.239847.CDS.1352

8. Phosphopantothenoylcysteine Decarboxylase (PPCDC), EC 4.1.1.36
   N-((R)-4-Phosphopantothenoyl)-L-cysteine + proton -> carbon dioxide + Pantetheine 4-phosphate  (cytosol)
   Genes: g.239847.CDS.1352 and g.239847.CDS.1352

9. Phosphopantetheine Adenylyltransferase (Ec 2.7.7.3) (PTPAT)
   ATP + proton + Pantetheine 4-phosphate -> Dephospho-CoA + Diphosphate  (cytosol)
   Genes: g.239847.CDS.1706

10. Dephospho Coenzyme A Kinase (DPCOAK), EC 2.7.1.24
   ATP + Dephospho-CoA -> ADP + Coenzyme A + proton  (cytosol)
   Genes: g.239847.CDS.2403

11. (R)-4-Phosphopantothenate:L-Cysteine Ligase Ec:6.3.2.5 (r0671)
   D-4-Phosphopantothenate + CTP + L-cysteine -> N-((R)-4-Phosphopantothenoyl)-L-cysteine + CMP + proton + Diphosphate  (cytosol)
   Genes: g.239847.CDS.1352

Genes: g.239847.CDS.928, g.239847.CDS.210, g.239847.CDS.989, g.239847.CDS.2403, g.239847.CDS.2598, g.239847.CDS.1981, g.239847.CDS.1943, g.239847.CDS.2356, g.239847.CDS.2030, g.239847.CDS.936, g.239847.CDS.1984, g.239847.CDS.1352, g.239847.CDS.1706